2676752.3 (emmamglass/bacterialvaginosis_interactions): Glycerophospholipid metabolism
Organism: Bifidobacteriaceae bacterium NR044
6 reactions and 5 genes.
The model file names no subsystems; reactions are grouped by the subsystem or pathway that their identifiers have in BiGG, VMH, KEGG or MetaCyc, so a group may be only a fragment of its pathway.
Gene identifiers with a prefix, such as gva:HMPREF0424_0805, appear to be sequence matches in KEGG and can belong to other species.

1. CTP:phosphatidate cytidyltransferase (rxn06043_c), EC 2.7.7.41
   CTP + 1,2-diacyl-sn-glycerol 3-phosphate ⇌ PPi + CDP-diacylglycerol  (cytosol)
   Genes: gva:HMPREF0424_0805

2. CDPdiacylglycerol:sn-glycerol-3-phosphate 3-phosphatidyltransferase (rxn06045_c), EC 2.7.8.5
   Glycerol-3-phosphate + CDP-diacylglycerol ⇌ CMP + Phosphatidylglycerophosphate + H+  (cytosol)
   Genes: gva:HMPREF0424_0840 or gva:HMPREF0424_1023

3. Cdp-Diacylglycerol:Phosphatidylglycerol 3-Phosphatidyltransferase (rxn06081_c), EC 2.7.8.-
   Phosphatidylglycerol + CDP-diacylglycerol ⇌ Cardiolipin + CMP + H+  (cytosol)
   Genes: gva:HMPREF0424_0802

4. 1.1.1.8-RXN (rxn37873_c), EC 1.1.1.94
   NAD + Glycerol-3-phosphate ⇌ NADH + H+ + Glycerone-phosphate  (cytosol)
   Genes: gva:HMPREF0424_1234

5. Glycerol-3-Phosphate Dehydrogenase (Nad(P)+)-(Nadp) (rxn31786_c), EC 1.1.1.94
   NADP + Glycerol-3-phosphate ⇌ NADPH + H+ + Glycerone-phosphate  (cytosol)
   Genes: gva:HMPREF0424_1234

6. CTP:sn-glycerol-3-phosphate cytidylyltransferase (rxn00621_c), EC 2.7.7.39
   CTP + Glycerol-3-phosphate ⇌ CDPglycerol + PPi  (cytosol)